fatty acid beta-oxidation II (peroxisome) in Clostridium baratii str. Sullivan
Subsystem of 1415775.6 (emmamglass/Bacterial_Pathogens_GENRE_Database), a genome-scale metabolic model of Clostridium baratii str. Sullivan. It holds 3 reactions and 4 genes.
The model file names no subsystems; reactions are grouped by the subsystem or pathway that their identifiers have in BiGG, VMH, KEGG or MetaCyc, so a group may be only a fragment of its pathway.
Identifiers like dalk:DSCA_58830 are KEGG genes, often of other species, which seem to stand in for this genome's matching genes.

1. Acyl-Coa Oxidase, EC 1.3.3.6
   Myristoyl-CoA + O2 → (2E)-Tetradecenoyl-CoA + H2O2  (cytosol)
   Genes: dalk:DSCA_58830 or boz:DBV39_08730

2. Acyl-Coa Oxidase, EC 1.3.3.6
   O2 + Palmitoyl-CoA → (2E)-Hexadecenoyl-CoA + H2O2  (cytosol)
   Genes: dalk:DSCA_58830 or boz:DBV39_08730

3. Acyl-Coa Oxidase, EC 1.3.3.6
   Hexanoyl-CoA + O2 → (2E)-Hexenoyl-CoA + H2O2  (cytosol)
   Genes: dalk:DSCA_58830 or cbv:U729_1464 or boz:DBV39_08730 or fnu:FN1424